One subsystem of 210007.7 (emmamglass/PATHGENN), a genome-scale metabolic model of Streptococcus mutans UA159: 12 reactions and 30 genes.
The model file names no subsystems; reactions are grouped by the subsystem or pathway that their identifiers have in BiGG, VMH, KEGG or MetaCyc, so a group may be only a fragment of its pathway.
Identifiers like dat:HRM2_08670 are KEGG genes, often of other species, which seem to stand in for this genome's matching genes.

reaction | equation | compartment | EC | gene rule | PMID
Protein-N(pai)-phosphohistidine:sugar N(pai)-phosphotransferase | D-Mannitol + Protein N-pros-phosphohistidine <-> Protein histidine + 1-O-phosphonato-D-mannitol | cytosol | 2.7.1.69 | dat:HRM2_08670 or smj:SMULJ23_0859 or smu:SMU_1183 | -
Protein-N(pai)-phosphohistidine:sugar N(pai)-phosphotransferase | D-Fructose + Protein N-pros-phosphohistidine <-> D-fructose-1-phosphate + Protein histidine | cytosol | 2.7.1.69 | ssa:SSA_0222 or smu:SMU_115 or smu:SMU_114 or smu:SMU_872 | -
Fructose-1-Phosphate Kinase | ATP + D-fructose-1-phosphate <-> D-fructose-1,6-bisphosphate + ADP + H+ | cytosol | 2.7.1.56 | smu:SMU_871 or smu:SMU_113 | -
D-Fructose 1-phosphate D-glyceraldehyde-3-phosphate-lyase | D-fructose-1-phosphate <-> D-Glyceraldehyde + Glycerone-phosphate | cytosol | 4.1.2.13 | smu:SMU_99 | -
Protein-N(pai)-phosphohistidine:sugar N(pai)-phosphotransferase | beta-D-Mannose + Protein N-pros-phosphohistidine <-> D-mannose-6-phosphate + Protein histidine | cytosol | 2.7.1.69 | smu:SMU_1878 or smu:SMU_1879 or smu:SMU_1877 or smu:SMU_101 or eav:EH197_23470 or smut:SMUGS5_00430 or smu:SMU_103 or smc:SmuNN2025_0197 or lzh:D1B17_12095 or slq:M495_21515 | -
D-mannose-6-phosphate aldose-ketose-isomerase | D-mannose-6-phosphate <-> 6-O-phosphonato-beta-D-fructofuranose | cytosol | 5.3.1.8 | smu:SMU_1839 | -
ATP:D-fructose 6-phosphotransferase | ATP + D-Fructose <-> ADP + H+ + 6-O-phosphonato-beta-D-fructofuranose | cytosol | 2.7.1.1, 2.7.1.4 | smu:SMU_1840 | -
D-Mannitol-1-Phosphate:Nad+ 5-Oxidoreductase | NAD + D-mannitol-1-phosphate <-> NADH + H+ + 6-O-phosphonato-beta-D-fructofuranose | cytosol | 1.1.1.140 | smu:SMU_1182 or smn:SMA_0917 | -
Protein-N(pai)-phosphohistidine:sugar N(pai)-phosphotransferase | Sorbitol + Protein N-pros-phosphohistidine <-> D-mannitol-1-phosphate + Protein histidine | cytosol | 2.7.1.69 | smu:SMU_313 or smu:SMU_312 or smu:SMU_311 | -
D-sorbitol-6-phosphate:NAD 2-oxidoreductase | NAD + D-mannitol-1-phosphate <-> NADH + H+ + D-fructose-6-phosphate | cytosol | 1.1.1.140 | smu:SMU_308 | -
D-Allose-6-Phosphate Aldose-Ketose-Isomerase | D-Allose 6-phosphate <-> Allulose 6-phosphate | cytosol | 5.3.1.- | sde:Sde_0612 | -
beta-D-Fructan fructohydrolase | Levan + H2O <-> D-Fructose | cytosol | 3.2.1.80 | smu:SMU_78 | -

Genes: dat:HRM2_08670, smj:SMULJ23_0859, smu:SMU_1183, ssa:SSA_0222, smu:SMU_115, smu:SMU_114, smu:SMU_872, sde:Sde_0612, smu:SMU_871, smu:SMU_113, smu:SMU_1878, smu:SMU_1879, smu:SMU_1877, smu:SMU_101, eav:EH197_23470, smut:SMUGS5_00430, smu:SMU_103, smc:SmuNN2025_0197, lzh:D1B17_12095, slq:M495_21515, smu:SMU_78, smu:SMU_1840, smu:SMU_99, smu:SMU_313, smu:SMU_312, smu:SMU_311, smu:SMU_1182, smn:SMA_0917, smu:SMU_1839, smu:SMU_308

Subsystem: Fructose and mannose metabolism